Plant polysaccharide degradation in Enterococcus faecium E0045
Subsystem of AGORA2 Enterococcus faecium E0045, a genome-scale metabolic model of Enterococcus faecium E0045, version 2.01. It holds 8 reactions and 6 genes.

1. arabinotriose arabinosidase (ARABASE3e), EC 3.2.1.55
   Arabinotriose + 2 H2O => 3 L-arabinose  (extracellular space)
   Genes: OG9_RS12690 or OG9_RS12715

2. Beta-2-1 fructan degradation, extracellular (KESTOASEe), EC 3.2.1.65
   2 H2O + Kestose (2 fru, 1 glc inulin-type fructo-oligosaccharide) => 2 D-Fructose + D-glucose  (extracellular space)

3. Beta-2-1 fructan degradation, extracellular (KESTOPTASEe), EC 3.2.1.65
   4 H2O + Kestopentaose (4 fru, 1 glc inulin-type fructo-oligosaccharide) => 4 D-Fructose + D-glucose  (extracellular space)

4. Beta-2-1 fructan degradation, extracellular (KESTOTTRASEe), EC 3.2.1.65
   3 H2O + Kestotetraose (3 fru, 1 glc inulin-type fructo-oligosaccharide) => 3 D-Fructose + D-glucose  (extracellular space)

5. a-galactosidase (stachyose) (STYSGH), EC 3.2.1.22
   H2O + Stachyose <=> D-Galactose + Raffinose  (cytosol)
   Genes: OG9_RS17535 or OG9_RS09205 or OG9_RS17515

6. Raffinose galactohydrolase (RAFGH), EC 3.2.1.22
   H2O + Raffinose => D-Galactose + Sucrose  (cytosol)
   Genes: OG9_RS17535 or OG9_RS17515 or OG9_RS09205

7. raffinose hydrolyzing enzyme (RAFH), EC 3.2.1.26
   H2O + Raffinose => D-Fructose + Melibiose  (cytosol)
   Genes: OG9_RS17285

8. a-galactosidase (melibiose) (GALS3), EC 3.2.1.22
   H2O + Melibiose => D-Galactose + D-glucose  (cytosol)
   Genes: OG9_RS17515 or OG9_RS09205 or OG9_RS17535